KBase model GCF_000478885.1: genome-scale metabolic model of Adlercreutzia equolifaciens DSM 19450

The model has 862 reactions, 847 metabolites and 558 genes. Metabolites by compartment: cytosol 785, extracellular space 62.
The model file names no subsystems; reactions are grouped by the subsystem or pathway that their identifiers have in BiGG, VMH, KEGG or MetaCyc, so a group may be only a fragment of its pathway.

Subsystems (reactions, genes):
- Reactions with no subsystem: 209, 148
- Glycerophospholipid metabolism: 89, 11
- Exchange and demand reactions: 63, 0
- Transport: 47, 25
- Purine metabolism: 41, 28
- Pyrimidine metabolism: 25, 22
- Fatty acid biosynthesis: 20, 11
- Arginine and proline metabolism: 16, 13
- Phenylalanine, tyrosine and tryptophan biosynthesis: 16, 11
- Porphyrin and chlorophyll metabolism: 16, 3
- Glycine, serine and threonine metabolism: 15, 13
- Ubiquinone and other terpenoid-quinone biosynthesis: 14, 10
- Oxidative Phosphorylation: 12, 50
- Pantothenate and CoA biosynthesis: 12, 10
- Terpenoid backbone biosynthesis: 12, 6
- Cysteine and methionine metabolism: 11, 12
- Folate biosynthesis: 10, 3
- Histidine metabolism: 10, 11
- Alanine, aspartate and glutamate metabolism: 10, 12
- Nicotinate and nicotinamide metabolism: 10, 6
- Riboflavin metabolism: 9, 5
- Glycolysis / Gluconeogenesis: 9, 8
- Amino sugar and nucleotide sugar metabolism: 9, 8
- One carbon pool by folate: 8, 5
- Valine, leucine and isoleucine biosynthesis: 8, 6
- Lysine biosynthesis: 8, 5
- Peptidoglycan biosynthesis: 7, 4
- Inorganic Ion Transport and Metabolism: 7, 11
- Citrate cycle (TCA cycle): 7, 4
- Vitamin B6 metabolism: 7, 6
- Thiamine metabolism: 7, 5
- Transport, Inner Membrane: 7, 12
- Cofactor and Prosthetic Group Biosynthesis: 5, 3
- Fatty acid elongation: 5, 1
- Glyoxylate and dicarboxylate metabolism: 5, 20
- Valine, leucine and isoleucine degradation: 5, 2
- Pentose phosphate pathway: 5, 6
- Propanoate metabolism: 5, 4
- Pyruvate metabolism: 5, 3
- beta-Alanine metabolism: 4, 4
- Galactose metabolism: 4, 4
- Glutathione metabolism: 3, 3
- Fructose and mannose metabolism: 3, 3
- D-Glutamine and D-glutamate metabolism: 3, 3
- Transport, extracellular: 2, 2
- Taurine and hypotaurine metabolism: 2, 3
- Transport, Vacuolar: 2, 1
- Methane metabolism: 2, 2
- Pentose and glucuronate interconversions: 2, 2
- superpathway of chorismate metabolism: 2, 1
- Lysine degradation: 2, 2
- Nitrogen metabolism: 2, 3
- Citric Acid Cycle: 2, 40
- Butanoate metabolism: 2, 4
- D-Alanine metabolism: 2, 1
- aerobic respiration I (cytochrome c): 2, 41
- Glycerolipid metabolism: 2, 2
- Benzoate degradation: 2, 2
- long-chain fatty acid activation: 2, 2
- Fatty Acid Degradation: 2, 1
- Alternate Carbon Metabolism: 1, 1
- (aminomethyl)phosphonate degradation: 1, 1
- Cysteine Metabolism: 1, 3
- Purine and Pyrimidine Biosynthesis: 1, 2
- Streptomycin biosynthesis: 1, 2
- superpathway of phospholipid biosynthesis I (bacteria): 1, 2
- Peptidoglycan Metabolism: 1, 1
- rubber biosynthesis: 1, 1
- ATP biosynthesis: 1, 4
- enterobacterial common antigen biosynthesis: 1, 1
- Carbon fixation in photosynthetic organisms: 1, 2
- Central Metabolism: 1, 4
- Carbon fixation pathways in prokaryotes: 1, 40
- Channel-type facilitator: 1, 6
- Nucleotide Metabolism: 1, 1
- superpathway of histidine, purine, and pyrimidine biosynthesis: 1, 2
- Fatty acid activation: 1, 2
- Phenylalanine metabolism: 1, 3
- L-isoleucine degradation I: 1, 0
- Teichoic acid biosynthesis: 1, 0
- Sulfur metabolism: 1, 0
- Valine, leucine, and isoleucine metabolism: 1, 0
- Toluene degradation: 1, 0
- poly(ribitol phosphate) wall teichoic acid biosynthesis I (B. subtilis): 1, 0
- L-leucine degradation I: 1, 0
- L-lysine biosynthesis I: 1, 0
- UTP and CTP dephosphorylation II: 1, 0

Biomass reaction GramPositiveBiomass auto biomass: 41.2914 ATP + 0.00793966 NAD + 0.00793966 NADP + 0.00793966 CoA + 0.00793966 FAD + 0.00793966 Pyridoxal phosphate + 0.00793966 S-Adenosyl-L-methionine + 0.261005 L-Glutamate + 0.00793966 Heme + 0.00793966 Mn2+ + 0.409331 Glycine + 0.00793966 Zn2+ + 0.267561 L-Alanine + 0.0424026 GTP + 0.323695 L-Lysine + 0.148326 L-Aspartate + 0.00793966 GSH + 0.00793966 Sulfate + 0.193398 L-Arginine + 0.0261242 CTP + 0.261005 L-Glutamine + 0.216753 L-Serine + 0.00793966 TPP + 0.00793966 Cu2+ + 0.113498 L-Methionine + 0.0282247 UTP + 0.00793966 Ca2+ + 0.0544956 L-Tryptophan + 0.176189 L-Phenylalanine + 41.257 H+ + 0.11104 L-Tyrosine + 0.056954 L-Cysteine + 0.00793966 Tetrahydrofolate + 0.00793966 Cl- + 0.34746 L-Leucine + 0.00980742 dATP + 0.00793966 Putrescine + 0.0819482 L-Histidine + 0.161028 L-Proline + 0.148326 L-Asparagine + 0.00793966 Co2+ + 0.307716 L-Valine + 0.186842 L-Threonine + 0.00793966 Calomide + 0.00793966 10-Formyltetrahydrofolate + 0.00793966 K+ + 0.00793966 Riboflavin + 0.0170622 dGTP + 0.00793966 Mg + 0.00793966 Spermidine + 0.270429 L-Isoleucine + 0.00793966 5-Methyltetrahydrofolate + 0.0170622 dCTP + 0.00980742 TTP + 0.00793966 Siroheme + 0.00180606 Bactoprenyl diphosphate + 0.00793966 Fe2+ + 0.00793966 fe3 + 0.00180606 tcam + 0.00793966 ACP + 0.00793966 2-Demethylmenaquinone 8 + 0.00793966 Menaquinone 8 + 0.00858713 phosphatidylethanolamine dioctadecanoyl + 0.00858713 Phosphatidylglycerol dioctadecanoyl + 0.00793966 Ubiquinone-8 + 0.00180606 Peptidoglycan polymer (n subunits) + 0.00180606 glycerol teichoic acid (n=45), linked, unsubstituted + 0.00180606 glycerol teichoic acid (n=45), linked, D-ala substituted + 0.00180606 glycerol teichoic acid (n=45), linked, glucose substituted + 0.00858713 Diisoheptadecanoylphosphatidylethanolamine + 0.00858713 Dianteisoheptadecanoylphosphatidylethanolamine + 0.00858713 Diisoheptadecanoylphosphatidylglycerol + 0.00858713 Dianteisoheptadecanoylphosphatidylglycerol + 0.00180606 Stearoyllipoteichoic acid (n=24), linked, unsubstituted + 0.00180606 Isoheptadecanoyllipoteichoic acid (n=24), linked, unsubstituted + 0.00180606 Anteisoheptadecanoyllipoteichoic acid (n=24), linked, unsubstituted + 0.00180606 Stearoyllipoteichoic acid (n=24), linked, glucose substituted + 0.00180606 Isoheptadecanoyllipoteichoic acid (n=24), linked, glucose substituted + 0.00180606 Anteisoheptadecanoyllipoteichoic acid (n=24), linked, glucose substituted + 0.00180606 Stearoyllipoteichoic acid (n=24), linked, N-acetyl-D-glucosamine + 0.00180606 Isoheptadecanoyllipoteichoic acid (n=24), linked, N-acetyl-D-glucosamine + 0.00180606 Anteisoheptadecanoyllipoteichoic acid (n=24), linked, N-acetyl-D-glucosamine + 0.00180606 Stearoyllipoteichoic acid (n=24), linked, D-alanine substituted + 0.00180606 Isoheptadecanoyllipoteichoic acid (n=24), linked, D-alanine substituted + 0.00180606 Anteisoheptadecanoyllipoteichoic acid (n=24), linked, D-alanine substituted + 0.00858713 Stearoylcardiolipin (B. subtilis) + 0.00858713 Isoheptadecanoylcardiolipin (B. subtilis) + 0.00858713 Anteisoheptadecanoylcardiolipin (B. subtilis) + Protein biosynthesis + DNA replication + RNA transcription => 45.354 H2O + 41.257 ADP + 41.2491 Phosphate + 0.184886 PPi + 0.00793966 Dimethylbenzimidazole + 0.00793966 Cobinamide + Biomass + 0.00793966 apo-ACP + 0.00722423 Peptidoglycan polymer (n-1 subunits)